One subsystem of SRR22360819_bin.4 (ParkinsonLab/Chicken_microbiome), a genome-scale metabolic model of an organism or community that the file does not name: 4 reactions and 1 gene.

- H+ + ATP + Formate → H2O + CO2 + dATP in the cytosol. Anaerobic Adenosine desoxribonucleotide-triphosphate reductase (EC 1.1.98.6), encoded by k141_171229_4535_2772.
- H+ + CTP + Formate → H2O + CO2 + dCTP in the cytosol. Anaerobic Cytosine desoxribonucleotide-triphosphate reductase (EC 1.1.98.6), encoded by k141_171229_4535_2772.
- H+ + GTP + Formate → H2O + CO2 + dGTP in the cytosol. Anaerobic Guanine desoxribonucleotide-triphosphate reductase (EC 1.1.98.6), encoded by k141_171229_4535_2772.
- H+ + UTP + Formate → H2O + CO2 + dUTP in the cytosol. Anaerobic Uridine desoxribonucleotide-triphosphate reductase (EC 1.1.98.6), encoded by k141_171229_4535_2772.

Subsystem: guanosine deoxyribonucleotides de novo biosynthesis II